# Fatty acid metabolism - Aciduricibacillus chroicocephali
KEGG pathway achp01212
Organism: Aciduricibacillus chroicocephali (Prokaryotes > Bacteria > Bacilli > Aciduricibacillus)
Projected from a reference pathway through KEGG orthologs, so not all of it need apply to this organism.
Only part of this genome's gene assignments is listed here.
Class: Pathway map

Fatty acid biosynthesis, elongation (module M00083, complete in this genome)
1. Acetyl-[acyl-carrier protein] + Malonyl-[acyl-carrier protein] => Acetoacetyl-[acp]. Acetyl-[acyl-carrier protein] + Malonyl-[acyl-carrier protein] <=> Acetoacetyl-[acp] + CO2 + Acyl-carrier protein (R04355, EC 2.3.1.179). Catalysed by 3-oxoacyl-[acyl-carrier-protein] synthase II: fabF (QR721_04875).
2. Acetoacetyl-[acp] => (3R)-3-Hydroxybutanoyl-[acyl-carrier protein]. (3R)-3-Hydroxybutanoyl-[acyl-carrier protein] + NADP+ <=> Acetoacetyl-[acp] + NADPH + H+ (R04533, EC 1.1.1.100). Catalysed by 3-oxoacyl-[acyl-carrier protein] reductase: fabG (QR721_05860), QR721_06330.
3. (3R)-3-Hydroxybutanoyl-[acyl-carrier protein] => But-2-enoyl-[acyl-carrier protein]. (3R)-3-Hydroxybutanoyl-[acyl-carrier protein] <=> But-2-enoyl-[acyl-carrier protein] + H2O (R04428, EC 4.2.1.59). Catalysed by 3-hydroxyacyl-[acyl-carrier-protein] dehydratase: fabZ (QR721_11030).
4. But-2-enoyl-[acyl-carrier protein] => Butyryl-[acp]. Butyryl-[acp] + NAD+ <=> But-2-enoyl-[acyl-carrier protein] + NADH + H+ (R04429, EC 1.3.1.9). Catalysed by enoyl-[acyl-carrier protein] reductase I: fabI (QR721_01015). Alternatively: Butyryl-[acp] + NADP+ <=> But-2-enoyl-[acyl-carrier protein] + NADPH + H+ (R04430, EC 1.3.1.10). Catalysed by enoyl-[acyl-carrier protein] reductase I: fabI.
5. Butyryl-[acp] + Malonyl-[acyl-carrier protein] => 3-Oxohexanoyl-[acp]. Butyryl-[acp] + Malonyl-[acyl-carrier protein] <=> 3-Oxohexanoyl-[acp] + CO2 + Acyl-carrier protein (R04952, EC 2.3.1.179). Catalysed by 3-oxoacyl-[acyl-carrier-protein] synthase II: fabF.
6. 3-Oxohexanoyl-[acp] => (3R)-3-Hydroxyhexanoyl-[acyl-carrier protein]. (3R)-3-Hydroxyhexanoyl-[acyl-carrier protein] + NADP+ <=> 3-Oxohexanoyl-[acp] + NADPH + H+ (R04953, EC 1.1.1.100). Catalysed by 3-oxoacyl-[acyl-carrier protein] reductase: fabG, QR721_06330.
7. (3R)-3-Hydroxyhexanoyl-[acyl-carrier protein] => trans-Hex-2-enoyl-[acp]. (3R)-3-Hydroxyhexanoyl-[acyl-carrier protein] <=> trans-Hex-2-enoyl-[acp] + H2O (R04954, EC 4.2.1.59). Catalysed by 3-hydroxyacyl-[acyl-carrier-protein] dehydratase: fabZ.
8. trans-Hex-2-enoyl-[acp] => Hexanoyl-[acp]. Hexanoyl-[acp] + NAD+ <=> trans-Hex-2-enoyl-[acp] + NADH + H+ (R04955, EC 1.3.1.9). Catalysed by enoyl-[acyl-carrier protein] reductase I: fabI. Alternatively: Hexanoyl-[acp] + NADP+ <=> trans-Hex-2-enoyl-[acp] + NADPH + H+ (R04956, EC 1.3.1.10). Catalysed by enoyl-[acyl-carrier protein] reductase I: fabI.
9. Hexanoyl-[acp] + Malonyl-[acyl-carrier protein] => 3-Oxooctanoyl-[acp]. Hexanoyl-[acp] + Malonyl-[acyl-carrier protein] <=> 3-Oxooctanoyl-[acp] + CO2 + Acyl-carrier protein (R04957, EC 2.3.1.179). Catalysed by 3-oxoacyl-[acyl-carrier-protein] synthase II: fabF.
10. 3-Oxooctanoyl-[acp] => (3R)-3-Hydroxyoctanoyl-[acyl-carrier protein]. (3R)-3-Hydroxyoctanoyl-[acyl-carrier protein] + NADP+ <=> 3-Oxooctanoyl-[acp] + NADPH + H+ (R04536, EC 1.1.1.100). Catalysed by 3-oxoacyl-[acyl-carrier protein] reductase: fabG, QR721_06330.
11. (3R)-3-Hydroxyoctanoyl-[acyl-carrier protein] => trans-Oct-2-enoyl-[acp]. (3R)-3-Hydroxyoctanoyl-[acyl-carrier protein] <=> trans-Oct-2-enoyl-[acp] + H2O (R04537, EC 4.2.1.59). Catalysed by 3-hydroxyacyl-[acyl-carrier-protein] dehydratase: fabZ.
12. trans-Oct-2-enoyl-[acp] => Octanoyl-[acp]. Octanoyl-[acp] + NAD+ <=> trans-Oct-2-enoyl-[acp] + NADH + H+ (R04958, EC 1.3.1.9). Catalysed by enoyl-[acyl-carrier protein] reductase I: fabI. Alternatively: Octanoyl-[acp] + NADP+ <=> trans-Oct-2-enoyl-[acp] + NADPH + H+ (R04959, EC 1.3.1.10). Catalysed by enoyl-[acyl-carrier protein] reductase I: fabI.
13. Octanoyl-[acp] + Malonyl-[acyl-carrier protein] => 3-Oxodecanoyl-[acp]. Octanoyl-[acp] + Malonyl-[acyl-carrier protein] <=> 3-Oxodecanoyl-[acp] + CO2 + Acyl-carrier protein (R04960, EC 2.3.1.179). Catalysed by 3-oxoacyl-[acyl-carrier-protein] synthase II: fabF.
14. 3-Oxodecanoyl-[acp] => (3R)-3-Hydroxydecanoyl-[acyl-carrier protein]. (3R)-3-Hydroxydecanoyl-[acyl-carrier protein] + NADP+ <=> 3-Oxodecanoyl-[acp] + NADPH (R04534, EC 1.1.1.100). Catalysed by 3-oxoacyl-[acyl-carrier protein] reductase: fabG, QR721_06330.
15. (3R)-3-Hydroxydecanoyl-[acyl-carrier protein] => trans-Dec-2-enoyl-[acp]. (3R)-3-Hydroxydecanoyl-[acyl-carrier protein] <=> trans-Dec-2-enoyl-[acp] + H2O (R04535, EC 4.2.1.59). Catalysed by 3-hydroxyacyl-[acyl-carrier-protein] dehydratase: fabZ.
16. trans-Dec-2-enoyl-[acp] => Decanoyl-[acp]. Decanoyl-[acp] + NAD+ <=> trans-Dec-2-enoyl-[acp] + NADH + H+ (R04961, EC 1.3.1.9). Catalysed by enoyl-[acyl-carrier protein] reductase I: fabI. Alternatively: Decanoyl-[acp] + NADP+ <=> trans-Dec-2-enoyl-[acp] + NADPH + H+ (R04962, EC 1.3.1.10). Catalysed by enoyl-[acyl-carrier protein] reductase I: fabI.
17. Decanoyl-[acp] + Malonyl-[acyl-carrier protein] => 3-Oxododecanoyl-[acp]. Decanoyl-[acp] + Malonyl-[acyl-carrier protein] <=> 3-Oxododecanoyl-[acp] + CO2 + Acyl-carrier protein (R04963, EC 2.3.1.179). Catalysed by 3-oxoacyl-[acyl-carrier-protein] synthase II: fabF.
18. 3-Oxododecanoyl-[acp] => (3R)-3-Hydroxydodecanoyl-[acyl-carrier protein]. (3R)-3-Hydroxydodecanoyl-[acyl-carrier protein] + NADP+ <=> 3-Oxododecanoyl-[acp] + NADPH + H+ (R04964, EC 1.1.1.100). Catalysed by 3-oxoacyl-[acyl-carrier protein] reductase: fabG, QR721_06330.
19. (3R)-3-Hydroxydodecanoyl-[acyl-carrier protein] => trans-Dodec-2-enoyl-[acp]. (3R)-3-Hydroxydodecanoyl-[acyl-carrier protein] <=> trans-Dodec-2-enoyl-[acp] + H2O (R04965, EC 4.2.1.59). Catalysed by 3-hydroxyacyl-[acyl-carrier-protein] dehydratase: fabZ.
20. trans-Dodec-2-enoyl-[acp] => Dodecanoyl-[acyl-carrier protein]. Dodecanoyl-[acyl-carrier protein] + NAD+ <=> trans-Dodec-2-enoyl-[acp] + NADH + H+ (R04724, EC 1.3.1.9). Catalysed by enoyl-[acyl-carrier protein] reductase I: fabI. Alternatively: Dodecanoyl-[acyl-carrier protein] + NADP+ <=> trans-Dodec-2-enoyl-[acp] + NADPH + H+ (R04725, EC 1.3.1.10). Catalysed by enoyl-[acyl-carrier protein] reductase I: fabI.
21. Dodecanoyl-[acyl-carrier protein] + Malonyl-[acyl-carrier protein] => 3-Oxotetradecanoyl-[acp]. Dodecanoyl-[acyl-carrier protein] + Malonyl-[acyl-carrier protein] <=> 3-Oxotetradecanoyl-[acp] + CO2 + Acyl-carrier protein (R04726, EC 2.3.1.179). Catalysed by 3-oxoacyl-[acyl-carrier-protein] synthase II: fabF.
22. 3-Oxotetradecanoyl-[acp] => (3R)-3-Hydroxytetradecanoyl-[acyl-carrier protein]. (3R)-3-Hydroxytetradecanoyl-[acyl-carrier protein] + NADP+ <=> 3-Oxotetradecanoyl-[acp] + NADPH + H+ (R04566, EC 1.1.1.100). Catalysed by 3-oxoacyl-[acyl-carrier protein] reductase: fabG, QR721_06330.
23. (3R)-3-Hydroxytetradecanoyl-[acyl-carrier protein] => trans-Tetradec-2-enoyl-[acp]. (3R)-3-Hydroxytetradecanoyl-[acyl-carrier protein] <=> trans-Tetradec-2-enoyl-[acp] + H2O (R04568, EC 4.2.1.59). Catalysed by 3-hydroxyacyl-[acyl-carrier-protein] dehydratase: fabZ.
24. trans-Tetradec-2-enoyl-[acp] => Tetradecanoyl-[acp]. Tetradecanoyl-[acp] + NAD+ <=> trans-Tetradec-2-enoyl-[acp] + NADH + H+ (R04966, EC 1.3.1.9). Catalysed by enoyl-[acyl-carrier protein] reductase I: fabI. Alternatively: Tetradecanoyl-[acp] + NADP+ <=> trans-Tetradec-2-enoyl-[acp] + NADPH + H+ (R04967, EC 1.3.1.10). Catalysed by enoyl-[acyl-carrier protein] reductase I: fabI.
25. Tetradecanoyl-[acp] + Malonyl-[acyl-carrier protein] => 3-Oxohexadecanoyl-[acp]. Tetradecanoyl-[acp] + Malonyl-[acyl-carrier protein] <=> 3-Oxohexadecanoyl-[acp] + CO2 + Acyl-carrier protein (R04968, EC 2.3.1.179). Catalysed by 3-oxoacyl-[acyl-carrier-protein] synthase II: fabF.
26. 3-Oxohexadecanoyl-[acp] => (3R)-3-Hydroxypalmitoyl-[acyl-carrier protein]. (3R)-3-Hydroxypalmitoyl-[acyl-carrier protein] + NADP+ <=> 3-Oxohexadecanoyl-[acp] + NADPH + H+ (R04543, EC 1.1.1.100). Catalysed by 3-oxoacyl-[acyl-carrier protein] reductase: fabG, QR721_06330.
27. (3R)-3-Hydroxypalmitoyl-[acyl-carrier protein] => trans-Hexadec-2-enoyl-[acp]. (3R)-3-Hydroxypalmitoyl-[acyl-carrier protein] <=> trans-Hexadec-2-enoyl-[acp] + H2O (R04544, EC 4.2.1.59). Catalysed by 3-hydroxyacyl-[acyl-carrier-protein] dehydratase: fabZ.
28. trans-Hexadec-2-enoyl-[acp] => Hexadecanoyl-[acp]. Hexadecanoyl-[acp] + NAD+ <=> trans-Hexadec-2-enoyl-[acp] + NADH + H+ (R04969, EC 1.3.1.9). Catalysed by enoyl-[acyl-carrier protein] reductase I: fabI. Alternatively: Hexadecanoyl-[acp] + NADP+ <=> trans-Hexadec-2-enoyl-[acp] + NADPH + H+ (R04970, EC 1.3.1.10). Catalysed by enoyl-[acyl-carrier protein] reductase I: fabI.

Fatty acid biosynthesis, initiation (module M00082, partly present)
1. Acetyl-CoA => Malonyl-CoA. ATP + Acetyl-CoA + HCO3- <=> ADP + Orthophosphate + Malonyl-CoA (R00742, EC 6.4.1.2). Catalysed by acetyl-CoA carboxylase, biotin carboxylase subunit: QR721_06760, accC (QR721_07630); acetyl-CoA carboxylase carboxyl transferase subunit alpha: accA (QR721_08985); acetyl-CoA carboxylase carboxyl transferase subunit beta: accD (QR721_08990).
2. Malonyl-CoA => Malonyl-[acyl-carrier protein]. Malonyl-CoA + Acyl-carrier protein <=> CoA + Malonyl-[acyl-carrier protein] (R01626, EC 2.3.1.39). Catalysed by [acyl-carrier-protein] S-malonyltransferase: fabD (QR721_05855).
3. From the substrate of step 1: Acetyl-CoA => Acetyl-[acyl-carrier protein]. Reaction R01624.
4. Acetyl-[acyl-carrier protein] + Malonyl-[acyl-carrier protein] => Acetoacetyl-[acp]. Reaction R04355 (fabF), as in step 1 of module M00083.
  Alternative to steps 3-4: Acetyl-CoA + Malonyl-[acyl-carrier protein] => Acetoacetyl-[acp]. Acetyl-CoA + Malonyl-[acyl-carrier protein] <=> Acetoacetyl-[acp] + CoA + CO2 (R10707, EC 2.3.1.180). Catalysed by 3-oxoacyl-[acyl-carrier-protein] synthase III: QR721_04870.

Further reactions
  3-Oxohexanoyl-CoA <=> Butanoyl-CoA + Acetyl-CoA. Acetyl-CoA + Butanoyl-CoA <=> CoA + 3-Oxohexanoyl-CoA (R01177, EC 2.3.1.9). Catalysed by acetyl-CoA C-acetyltransferase: QR721_12480.
  Acetoacetyl-CoA <=> Acetyl-CoA. 2 Acetyl-CoA <=> CoA + Acetoacetyl-CoA (R00238, EC 2.3.1.9). Catalysed by acetyl-CoA C-acetyltransferase: QR721_12480.
  Hexadecanoyl-[acp] => 3-Oxostearoyl-[acp]. Hexadecanoyl-[acp] + Malonyl-[acyl-carrier protein] <=> 3-Oxostearoyl-[acp] + Acyl-carrier protein + CO2 (R07762, EC 2.3.1.179). Catalysed by 3-oxoacyl-[acyl-carrier-protein] synthase II: fabF.
  3-Oxostearoyl-[acp] => (3R)-3-Hydroxyoctadecanoyl-[acyl-carrier protein]. 3-Oxostearoyl-[acp] + NADPH + H+ <=> (3R)-3-Hydroxyoctadecanoyl-[acyl-carrier protein] + NADP+ (R07763, EC 1.1.1.100). Catalysed by 3-oxoacyl-[acyl-carrier protein] reductase: fabG, QR721_06330.
  (3R)-3-Hydroxyoctadecanoyl-[acyl-carrier protein] => (2E)-Octadecenoyl-[acp]. (3R)-3-Hydroxyoctadecanoyl-[acyl-carrier protein] <=> (2E)-Octadecenoyl-[acp] + H2O (R07764, EC 2.3.1.-, 4.2.1.-). Catalysed by 3-hydroxyacyl-[acyl-carrier-protein] dehydratase: fabZ.
  (2E)-Octadecenoyl-[acp] => Octadecanoyl-[acyl-carrier protein]. (2E)-Octadecenoyl-[acp] + NADH + H+ <=> Octadecanoyl-[acyl-carrier protein] + NAD+ (R07765, EC 1.3.1.9). Catalysed by enoyl-[acyl-carrier protein] reductase I: fabI.

Modules complete in this genome
  Fatty acid biosynthesis, elongation (M00083)
